Clostridium difficile 630 (csbl/Jenior_CdifficileGENRE_2021): Valine, leucine and isoleucine biosynthesis
Organism: Clostridioides difficile 630
7 reactions and 6 genes.
The model file names no subsystems; reactions are grouped by the subsystem or pathway that their identifiers have in BiGG, VMH, KEGG or MetaCyc, so a group may be only a fragment of its pathway.

1. acetyl-CoA:3-methyl-2-oxobutanoate C-acetyltransferase (thioester-hydrolysing, carboxymethyl-forming), EC 2.3.3.13, 4.1.3.12
   H2O + Acetyl-CoA + 3-Methyl-2-oxobutanoate => CoA + H+ + 2-Isopropylmalate  (cytosol)
   Genes: 272563_._8_._peg_._1040 or 272563_._8_._peg_._2022

2. 2-Isopropylmalate hydro-lyase, EC 4.2.1.33
   2-Isopropylmalate <=> H2O + 2-Isopropylmaleate  (cytosol)
   Genes: 272563_._8_._peg_._1042 or 272563_._8_._peg_._1041 or (272563_._8_._peg_._1041 and 272563_._8_._peg_._1042)

3. 3-Isopropylmalate hydro-lyase, EC 4.2.1.33
   3-Isopropylmalate <=> H2O + 2-Isopropylmaleate  (cytosol)
   Genes: 272563_._8_._peg_._1042 or 272563_._8_._peg_._1041 or (272563_._8_._peg_._1041 and 272563_._8_._peg_._1042)

4. 3-Isopropylmalate:NAD+ oxidoreductase, EC 1.1.1.85
   NAD + 3-Isopropylmalate <=> NADH + H+ + 2-isopropyl-3-oxosuccinate  (cytosol)
   Genes: 272563_._8_._peg_._1043 or 272563_._8_._peg_._1043

5. 2-Oxo-4-methyl-3-carboxypentanoate decarboxylation
   H+ + 2-isopropyl-3-oxosuccinate => CO2 + 4MOP  (cytosol)
   Genes: 272563_._8_._peg_._1043

6. (R)-2,3-Dihydroxy-3-methylpentanoate hydro-lyase, EC 4.2.1.9
   2,3-Dihydroxy-3-methylvalerate => H2O + 3MOP  (cytosol)
   Genes: 272563_._8_._peg_._2117

7. (2R,3S)-3-methylmalate:NAD+ oxidoreductase, EC 1.1.1.85
   NADH + CO2 + 2-Oxobutyrate <=> NAD + D-erythro-3-Methylmalate  (cytosol)
   Genes: 272563_._8_._peg_._1043

Genes: 272563_._8_._peg_._1040, 272563_._8_._peg_._2022, 272563_._8_._peg_._1042, 272563_._8_._peg_._1041, 272563_._8_._peg_._1043, 272563_._8_._peg_._2117